A KEGG organism pathway
Organism: Hydrogenophaga sp. ANAO-22 (Prokaryotes > Bacteria > Betaproteobacteria > Hydrogenophaga)
Projected from a reference pathway through KEGG orthologs, so not all of it need apply to this organism.

Reaction sequence 1
(1) Phosphoenolpyruvate + CO2 => Oxaloacetate. Orthophosphate + Oxaloacetate <=> H2O + Phosphoenolpyruvate + CO2 (R00345, EC 4.1.1.31). Catalysed by phosphoenolpyruvate carboxylase: ppc (ABSY19_07275).
(2) Oxaloacetate => (S)-Malate. (S)-Malate + NAD+ <=> Oxaloacetate + NADH + H+ (R00342, EC 1.1.1.37). Catalysed by malate dehydrogenase: ABSY19_22245.

Reaction sequence 2 (genes listed for only part of it)
(1) CO2 + D-Ribulose 1,5-bisphosphate => 3-Phospho-D-glycerate. Reaction R00024. No gene is listed for this step.
(2) 3-Phospho-D-glycerate => 3-Phospho-D-glyceroyl phosphate. ATP + 3-Phospho-D-glycerate <=> ADP + 3-Phospho-D-glyceroyl phosphate (R01512, EC 2.7.2.3). Catalysed by phosphoglycerate kinase: ABSY19_15650.
(3) 3-Phospho-D-glyceroyl phosphate => D-Glyceraldehyde 3-phosphate. D-Glyceraldehyde 3-phosphate + Orthophosphate + NAD+ <=> 3-Phospho-D-glyceroyl phosphate + NADH + H+ (R01061, EC 1.2.1.12). Catalysed by glyceraldehyde 3-phosphate dehydrogenase (phosphorylating): gap (ABSY19_15195).
(4) D-Glyceraldehyde 3-phosphate <=> Glycerone phosphate (R01015, EC 5.3.1.1). Catalysed by triosephosphate isomerase (TIM): tpiA (ABSY19_23965).
(5) D-Glyceraldehyde 3-phosphate + Glycerone phosphate => D-Fructose 1,6-bisphosphate. D-Fructose 1,6-bisphosphate <=> Glycerone phosphate + D-Glyceraldehyde 3-phosphate (R01068, EC 4.1.2.13). Catalysed by fructose-bisphosphate aldolase, class II: fba (ABSY19_16750).
(6) D-Fructose 1,6-bisphosphate => D-Fructose 6-phosphate. D-Fructose 1,6-bisphosphate + H2O <=> D-Fructose 6-phosphate + Orthophosphate (R00762, EC 3.1.3.11). Catalysed by fructose-1,6-bisphosphatase I: ABSY19_06465.
(7) D-Fructose 6-phosphate + D-Glyceraldehyde 3-phosphate <=> D-Erythrose 4-phosphate + D-Xylulose 5-phosphate (R01067, EC 2.2.1.1). Catalysed by transketolase: ABSY19_07840, ABSY19_07845, ABSY19_12780, ABSY19_12785, tkt (ABSY19_15190).
(8) D-Erythrose 4-phosphate + Glycerone phosphate => Sedoheptulose 1,7-bisphosphate. Sedoheptulose 1,7-bisphosphate <=> Glycerone phosphate + D-Erythrose 4-phosphate (R01829, EC 4.1.2.13). Catalysed by fructose-bisphosphate aldolase, class II: fba.
(9) From the product of step 7: D-Erythrose 4-phosphate + D-Fructose 6-phosphate => Sedoheptulose 7-phosphate + D-Glyceraldehyde 3-phosphate. Sedoheptulose 7-phosphate + D-Glyceraldehyde 3-phosphate <=> D-Erythrose 4-phosphate + D-Fructose 6-phosphate (R08575, EC 2.2.1.2). Catalysed by transaldolase: tal (ABSY19_09115).
(10) From the product of step 8: Sedoheptulose 1,7-bisphosphate => Sedoheptulose 7-phosphate. Reaction R01845. No gene is listed for this step.
(11) Sedoheptulose 7-phosphate + D-Glyceraldehyde 3-phosphate <=> D-Ribose 5-phosphate + D-Xylulose 5-phosphate (R01641, EC 2.2.1.1). Catalysed by transketolase: ABSY19_07840, ABSY19_07845, ABSY19_12780, ABSY19_12785, tkt.
(12) D-Ribose 5-phosphate <=> D-Ribulose 5-phosphate (R01056, EC 5.3.1.6). Catalysed by ribose 5-phosphate isomerase A: rpiA (ABSY19_26745).
(13) From the product of step 11: D-Xylulose 5-phosphate => D-Ribulose 5-phosphate. D-Ribulose 5-phosphate <=> D-Xylulose 5-phosphate (R01529, EC 5.1.3.1). Catalysed by ribulose-phosphate 3-epimerase: rpe (ABSY19_11380).
(14) D-Ribulose 5-phosphate => D-Ribulose 1,5-bisphosphate. Reaction R01523. No gene is listed for this step.

Further reactions
(S)-Malate <=> Pyruvate + CO2. (S)-Malate + NADP+ <=> Pyruvate + CO2 + NADPH + H+ (R00216, EC 1.1.1.40). Catalysed by malate dehydrogenase (oxaloacetate-decarboxylating)(NADP+): ABSY19_15100, ABSY19_21935.

This pathway is Carbon fixation in photosynthetic organisms - Hydrogenophaga sp. ANAO-22.
KEGG pathway hyda00710
Class: Metabolism > Energy metabolism

Modules complete in this genome
CAM (Crassulacean acid metabolism), dark (M00168)
